Organism: Homo sapiens
Category: Metabolic

Reactions and transport:
1. NADH + Dihydroxyacetone phosphate + Hydrogen Ion => NAD + Glycerol 3-phosphate; catalysed by Glycerol-3-phosphate dehydrogenase [NAD(+)], cytoplasmic (GPD1)
2. Isotetracosanoyl-CoA + Glycerol 3-phosphate => Coenzyme A + LPA(i-24:0/0:0); catalysed by Glycerol-3-phosphate acyltransferase 1, mitochondrial (GPAM)
3. Isoheptadecanoyl-CoA + LPA(i-24:0/0:0) => Coenzyme A + PA(i-24:0/i-17:0); catalysed by 1-acyl-sn-glycerol-3-phosphate acyltransferase alpha (AGPAT1)
4. Water + PA(i-24:0/i-17:0) => DG(i-24:0/i-17:0/0:0) + Phosphate; catalysed by Phosphatidate phosphatase LPIN1 (LPIN1)
5. Anteisotridecanoyl-CoA + DG(i-24:0/i-17:0/0:0) => Coenzyme A + TG(i-24:0/i-17:0/a-13:0); catalysed by Diacylglycerol O-acyltransferase 1 (DGAT1)

Linked pathways:
Glycolysis via Dihydroxyacetone phosphate

Proteins:
Glycerol-3-phosphate acyltransferase 1, mitochondrial (GPAM, Q9HCL2); Glycerol-3-phosphate dehydrogenase [NAD(+)], cytoplasmic (GPD1, P21695); 1-acyl-sn-glycerol-3-phosphate acyltransferase alpha (AGPAT1, Q99943); Diacylglycerol O-acyltransferase 1 (DGAT1, O75907); Phosphatidate phosphatase LPIN1 (LPIN1, Q14693)

Metabolites:
Anteisotridecanoyl-CoA; Coenzyme A; DG(i-24:0/i-17:0/0:0); Dihydroxyacetone phosphate; Glycerol 3-phosphate; Hydrogen Ion; Isoheptadecanoyl-CoA; Isotetracosanoyl-CoA; LPA(i-24:0/0:0); NAD; NADH; PA(i-24:0/i-17:0); Phosphate; TG(i-24:0/i-17:0/a-13:0); Water

Summary:
A triglyceride (TG, triacylglycerol, TAG, or triacylglyceride) is an ester derived from glycerol and three fatty acids. Triglycerides are the main constituents of body fat in humans and other animals, as well as vegetable fat. They are also present in the blood to enable the bidirectional transference of adipose fat and blood glucose from the liver, and are a major component of human skin oils. (Wikipedia) De novo biosynthesis of triglycerides is also known as the phosphatidic acid pathway, and it is mainly associated with the liver and adipose tissue. All membrane-localized enzymes are coloured dark green in the image. First, dihydroxyacetone phosphate (or glycerone phosphate) from glycolysis is used by the cytosolic enzyme glycerol-3-phosphate dehydrogenase [NAD(+)] to synthesize sn-glycerol 3-phosphate. Second, the mitochondrial outer membrane enzyme glycerol-3-phosphate acyltransferase esterifies an acyl-group to the sn-1 position of sn-glycerol 3-phosphate to form 1-acyl-sn-glycerol 3-phosphate (lysophosphatidic acid or LPA). The next three steps are localized to the endoplasmic reticulum membrane. The enzyme 1-acyl-sn-glycerol-3-phosphate acyltransferase converts LPA into phosphatidic acid (1,2-diacyl-sn-glycerol 3-phosphate) by esterifying an acyl-group to the sn-2 position of the glycerol backbone. Next, magnesium-dependent phosphatidate phosphatase catalyzes the conversion of phosphatidic acid into diacylglycerol. Last, the enzyme diacylglycerol O-acyltransferase synthesizes triacylglycerol from diacylglycerol and a fatty acyl-CoA.

References:
PMID 18238778, PMID 21873652, PMID 16214399, PMID 8944226, PMID 24549054, PMID 7772607, PMID 14702039, PMID 17974005

Pathway: De Novo Triacylglycerol Biosynthesis TG(i-24:0/i-17:0/a-13:0) (SMP0043131, PW044035)